Pentose and glucuronate interconversions in Lactobacillus iners UPII 143 D
Subsystem of AGORA2 Lactobacillus iners UPII 143 D, a genome-scale metabolic model of Lactobacillus iners UPII 143 D, version 2.01. It holds 7 reactions and 10 genes.
Reactions are grouped by the subsystem they have in other AGORA2 strains.

1. L-arabinose isomerase (ARAI), EC 5.3.1.4
   L-arabinose <=> L-Ribulose  (cytoplasm)
   Genes: HMPREF0522_RS02465 or WP_006737275.1

2. GDP-L-galactose phosphorylase (GDPGALP)
   phosphate + GDP-L-galactose <=> D-galactopyranose 1-phosphate + GDP + H+  (cytoplasm)
   Genes: WP_006734094.1

3. D-Galactono-1,4-lactone hydroxyacylhydrolase (GLHAH)
   gamma-D-Galactonolactone + H2O <=> D-Galactonate + H+  (cytoplasm)
   Genes: WP_006737546.1

4. ATP:D-galacturonate 1-phosphotransferase (GLRNTPT)
   ATP + D-Galacturonate <=> ADP + D-Galacturonate 1-phosphate  (cytoplasm)
   Genes: HMPREF0522_RS02045 or udk [WP_006729167.1]

5. L-ribulose-5-phosphate 3-epimerase (RB5PE)
   L-Ribulose 5-phosphate <=> L-Xylulose 5-phosphate  (cytoplasm)
   Genes: 928327.3.407_38.peg

6. Rhamnulose-1-phosphate aldolase (xylulose-1-phosphate) (RMPA2), EC 4.1.2.19
   L-Xylulose 1-phosphate => Dihydroxyacetone phosphate + glycolaldehyde  (cytoplasm)
   Genes: HMPREF0522_RS01950

7. xylose isomerase (XYLI1), EC 5.3.1.5
   aldehydo-D-xylose <=> D-xylulose  (cytoplasm)
   Genes: HMPREF0522_RS02445 or WP_006737282.1